Cardiolipin Biosynthesis CL(8:0/14:0/a-15:0/a-15:0) (SMP0230325)

Organism: Homo sapiens
Category: Metabolite Pathway / Metabolic

Description:
Cardiolipin (CL) is an important component of the inner mitochondrial membrane where it constitutes about 20% of the total lipid composition. It is essential for the optimal function of numerous enzymes that are involved in mitochondrial energy metabolism (Wikipedia). Cardiolipin biosynthesis occurs mainly in the mitochondria, but there also exists an alternative synthesis route for CDP-diacylglycerol that takes place in the endoplasmic reticulum. This second route may supplement this pathway. All membrane-localized enzymes are coloured dark green in the image. First, dihydroxyacetone phosphate (or glycerone phosphate) from glycolysis is used by the cytosolic enzyme glycerol-3-phosphate dehydrogenase [NAD(+)] to synthesize sn-glycerol 3-phosphate. Second, the mitochondrial outer membrane enzyme glycerol-3-phosphate acyltransferase esterifies an acyl-group to the sn-1 position of sn-glycerol 3-phosphate to form 1-acyl-sn-glycerol 3-phosphate (lysophosphatidic acid or LPA). Third, the enzyme 1-acyl-sn-glycerol-3-phosphate acyltransferase converts LPA into phosphatidic acid (PA or 1,2-diacyl-sn-glycerol 3-phosphate) by esterifying an acyl-group to the sn-2 position of the glycerol backbone. PA is then transferred to the inner mitochondrial membrane to continue cardiolipin synthesis. Fourth, magnesium-dependent phosphatidate cytidylyltransferase catalyzes the conversion of PA into CDP-diacylglycerol. Fifth, CDP-diacylglycerol--glycerol-3-phosphate 3-phosphatidyltransferase synthesizes phosphatidylglycerophosphate (PGP). Sixth, phosphatidylglycerophosphatase and protein-tyrosine phosphatase dephosphorylates PGP to form phosphatidylglycerol (PG). Last, cardiolipin synthase catalyzes the synthesis of cardiolipin by transferring a phosphatidyl group from a second CDP-diacylglycerol to PG. It requires a divalent metal cation cofactor.

Reactions among these elements:
1. Dihydroxyacetone phosphate + NADH => Glycerol 3-phosphate + NAD; catalysed by Glycerol-3-phosphate dehydrogenase [NAD(+)], cytoplasmic (GPD1)
2. Octanoyl-CoA + Glycerol 3-phosphate => Coenzyme A + LysoPA(8:0/0:0); catalysed by Glycerol-3-phosphate acyltransferase (GPAM)
3. LysoPA(8:0/0:0) + Tetradecanoyl-CoA  => Coenzyme A + PA(8:0/14:0); catalysed by 1-Acyl-sn-glycerol-3-phosphate acyltransferase epsilon

Proteins:
Glycerol-3-phosphate dehydrogenase [NAD(+)], cytoplasmic (GPD1, P21695); 1-Acyl-sn-glycerol-3-phosphate acyltransferase epsilon (AGPAT5, Q9NUQ2); Phosphatidate cytidylyltransferase 2 (CDS2, O95674); CDP-diacylglycerol--glycerol-3-phosphate 3-phosphatidyltransferase, mitochondrial (PGS1, Q32NB8); Phosphatidylglycerophosphatase and protein-tyrosine phosphatase 1 (PTPMT1, Q8WUK0); Cardiolipin synthase (CRLS1, Q9UJA2); Glycerol-3-phosphate acyltransferase

Genes in the diagram:
GPAM

Metabolites:
CDP-DG(a-15:0/a-15:0); Coenzyme A; Cytidine monophosphate; Cytidine triphosphate; Dihydroxyacetone phosphate; Glycerol 3-phosphate; Hydrogen Ion; LysoPA(8:0/0:0); NAD; NADH; Octanoyl-CoA; PA(8:0/14:0); PG(16:0/16:0); Phosphate; Pyrophosphate; Tetradecanoyl-CoA ; Water

References:
PMID 16678169, PMID 21173190, PMID 22409430, PMID 18238778, PMID 16460752, PMID 24549054, PMID 7772607, PMID 14702039, PMID 17974005